A KEGG organism pathway
Organism: Acinetobacter baumannii BJAB0868 (Prokaryotes > Bacteria > other Gammaproteobacteria > Acinetobacter)
The steps and any description are KEGG's general ones. This genome's genes are matched to them by orthology.
Only part of this genome's gene assignments is listed here.

## Reaction sequence 1
1. L-Serine <=> O-Acetyl-L-serine. L-Serine + Acetyl-CoA <=> O-Acetyl-L-serine + CoA (R00586, EC 2.3.1.30). Catalysed by serine O-acetyltransferase: BJAB0868_01561, BJAB0868_01617.
2. O-Acetyl-L-serine + Hydrogen sulfide => L-Cysteine. O-Acetyl-L-serine + Hydrogen sulfide <=> L-Cysteine + Acetate (R00897, EC 2.5.1.47). Catalysed by cysteine synthase: BJAB0868_00217.

## Reaction sequence 2 (genes listed for only part of it)
1. L-Aspartate => 4-Phospho-L-aspartate. ATP + L-Aspartate <=> ADP + 4-Phospho-L-aspartate (R00480, EC 2.7.2.4). Catalysed by aspartate kinase: BJAB0868_01269.
2. 4-Phospho-L-aspartate => L-Aspartate 4-semialdehyde. L-Aspartate 4-semialdehyde + Orthophosphate + NADP+ <=> 4-Phospho-L-aspartate + NADPH + H+ (R02291, EC 1.2.1.11). Catalysed by aspartate-semialdehyde dehydrogenase: BJAB0868_00486.
3. L-Aspartate 4-semialdehyde <=> L-Homoserine. L-Homoserine + NAD+ <=> L-Aspartate 4-semialdehyde + NADH + H+ (R01773, EC 1.1.1.3). Catalysed by homoserine dehydrogenase: BJAB0868_00309, BJAB0868_01869. Alternatively: L-Homoserine + NADP+ <=> L-Aspartate 4-semialdehyde + NADPH + H+ (R01775, EC 1.1.1.3). Catalysed by homoserine dehydrogenase: BJAB0868_00309, BJAB0868_01869.
4. L-Homoserine <=> O-Succinyl-L-homoserine. Succinyl-CoA + L-Homoserine <=> CoA + O-Succinyl-L-homoserine (R01777, EC 2.3.1.46). Catalysed by homoserine O-acetyltransferase/O-succinyltransferase: BJAB0868_00531.
5. O-Succinyl-L-homoserine => L-Cystathionine. Reaction R03260.
6. From the product of step 3: L-Homoserine => O-Phospho-L-homoserine. Reaction R01771.
7. O-Phospho-L-homoserine => L-Cystathionine. Reaction R13363.
8. L-Cystathionine => L-Homocysteine. L-Cystathionine + H2O <=> L-Homocysteine + Ammonia + Pyruvate (R01286, EC 4.4.1.13). Catalysed by cysteine-S-conjugate beta-lyase: BJAB0868_03327.
9. L-Homocysteine => L-Methionine. 5-Methyltetrahydrofolate + L-Homocysteine <=> Tetrahydrofolate + L-Methionine (R00946, EC 2.1.1.13). Catalysed by 5-methyltetrahydrofolate--homocysteine methyltransferase: BJAB0868_01082. Alternatively: 5-Methyltetrahydropteroyltri-L-glutamate + L-Homocysteine <=> Tetrahydropteroyltri-L-glutamate + L-Methionine (R04405, EC 2.1.1.14). Catalysed by 5-methyltetrahydropteroyltriglutamate--homocysteine methyltransferase: BJAB0868_00735.

## Reaction sequence 3 (genes listed for only part of it)
1. L-Methionine => S-Adenosyl-L-methionine. Orthophosphate + Diphosphate + S-Adenosyl-L-methionine <=> ATP + L-Methionine + H2O (R00177, EC 2.5.1.6). Catalysed by S-adenosylmethionine synthetase: BJAB0868_01683.
2. S-Adenosyl-L-methionine => S-Adenosyl-L-homocysteine. S-Adenosyl-L-methionine + DNA cytosine <=> S-Adenosyl-L-homocysteine + 5-Methylcytosine in DNA (R04858, EC 2.1.1.37). Catalysed by DNA (cytosine-5)-methyltransferase 1: BJAB0868_00939, BJAB0868_p0029.
3. S-Adenosyl-L-homocysteine => L-Homocysteine. S-Adenosyl-L-homocysteine + H2O <=> Adenosine + L-Homocysteine (R00192, EC 3.13.2.1). Catalysed by adenosylhomocysteinase: BJAB0868_02575.
4. L-Serine + L-Homocysteine => L-Cystathionine. Reaction R01290.

## Further reactions
* 5'-Methylthioadenosine => 5-Methylthio-D-ribose. 5'-Methylthioadenosine + H2O <=> Adenine + 5-Methylthio-D-ribose (R01401, EC 3.2.2.9). Catalysed by adenosylhomocysteine nucleosidase: BJAB0868_00061, BJAB0868_00798.
* 5'-Methylthioadenosine => S-Methyl-5-thio-D-ribose 1-phosphate. 5'-Methylthioadenosine + Orthophosphate <=> Adenine + S-Methyl-5-thio-D-ribose 1-phosphate (R01402, EC 2.4.2.28). Catalysed by purine-nucleoside/S-methyl-5'-thioadenosine phosphorylase / adenosine deaminase: BJAB0868_00854.
* 4-Methylthio-2-oxobutanoic acid => L-Methionine. 4-Methylthio-2-oxobutanoic acid + L-Glutamate <=> L-Methionine + 2-Oxoglutarate (R07396, EC 2.6.1.57). Catalysed by aromatic-amino-acid transaminase: BJAB0868_00117.
* S-Adenosyl-L-homocysteine => S-Ribosyl-L-homocysteine. S-Adenosyl-L-homocysteine + H2O <=> S-Ribosyl-L-homocysteine + Adenine (R00194, EC 3.2.2.9). Catalysed by adenosylhomocysteine nucleosidase: BJAB0868_00061, BJAB0868_00798.
* Methanethiol => L-Methionine. O-Acetyl-L-homoserine + Methanethiol <=> L-Methionine + Acetate (R00651, EC 2.5.1.49). Catalysed by O-acetylhomoserine (thiol)-lyase: BJAB0868_03470.
* S-Adenosyl-L-methionine => N-Acyl-L-homoserine lactone + 5'-Methylthioadenosine. Acyl-[acyl-carrier protein] + S-Adenosyl-L-methionine <=> Acyl-carrier protein + 5'-Methylthioadenosine + N-Acyl-L-homoserine lactone (R08940, EC 2.3.1.184). Catalysed by acyl homoserine lactone synthase: BJAB0868_00152.
* L-Homoserine => O-Acetyl-L-homoserine. Acetyl-CoA + L-Homoserine <=> CoA + O-Acetyl-L-homoserine (R01776, EC 2.3.1.31). Catalysed by homoserine O-acetyltransferase/O-succinyltransferase: BJAB0868_00531.
* O-Acetyl-L-homoserine => L-Homocysteine. O-Acetyl-L-homoserine + Hydrogen sulfide <=> L-Homocysteine + Acetate (R01287, EC 2.5.1.49). Catalysed by O-acetylhomoserine (thiol)-lyase: BJAB0868_03470.
* O-Acetyl-L-homoserine => L-Homocysteine. O-Acetyl-L-homoserine + Thiosulfate + Thioredoxin + H+ <=> L-Homocysteine + Sulfite + Thioredoxin disulfide + Acetate (R02026). Catalysed by O-acetylhomoserine (thiol)-lyase: BJAB0868_03470.
* 2-Oxobutanoate <=> (S)-2-Aminobutanoate. (S)-2-Aminobutanoate + 2-Oxoglutarate <=> 2-Oxobutanoate + L-Glutamate (R10991, EC 2.6.1.42). Catalysed by branched-chain amino acid aminotransferase: BJAB0868_03202.
* (S)-2-Aminobutanoate => gamma-L-Glutamyl-L-2-aminobutyrate. ATP + L-Glutamate + (S)-2-Aminobutanoate <=> ADP + Orthophosphate + gamma-L-Glutamyl-L-2-aminobutyrate (R10993, EC 6.3.2.2). Catalysed by glutamate---cysteine ligase: BJAB0868_03615.
* L-Cysteine <=> Pyruvate. L-Cysteine + H2O <=> Hydrogen sulfide + Pyruvate + Ammonia (R00782, EC 4.4.1.13). Catalysed by cysteine-S-conjugate beta-lyase: BJAB0868_03327.
* 3-Sulfino-L-alanine <=> L-Alanine + Sulfur dioxide (R00863, EC 4.1.1.12). Catalysed by aspartate 4-decarboxylase: BJAB0868_02449.
* 3-Sulfino-L-alanine => 3-Sulfinylpyruvate. 3-Sulfino-L-alanine + 2-Oxoglutarate <=> 3-Sulfinylpyruvate + L-Glutamate (R02619, EC 2.6.1.1). Catalysed by aspartate aminotransferase: BJAB0868_02755.
* Mercaptopyruvate => Pyruvate. Mercaptopyruvate + Thioredoxin <=> Hydrogen sulfide + Pyruvate + Thioredoxin disulfide (R03105, EC 2.8.1.2). Catalysed by thiosulfate/3-mercaptopyruvate sulfurtransferase: BJAB0868_03630.
* L-Cysteine <=> Mercaptopyruvate. L-Cysteine + 2-Oxoglutarate <=> Mercaptopyruvate + Glutamate (R00896, EC 2.6.1.1). Catalysed by aspartate aminotransferase: BJAB0868_02755.
* L-Cysteate <=> 3-Sulfopyruvate. L-Cysteate + 2-Oxoglutarate <=> 3-Sulfopyruvate + L-Glutamate (R02433, EC 2.6.1.1). Catalysed by aspartate aminotransferase: BJAB0868_02755.
* L-Cysteine <=> D-Cysteine (R00903, EC 5.1.1.10). Catalysed by amino-acid racemase: BJAB0868_02443.
* L-Cystine => Thiocysteine. L-Cystine + H2O <=> Pyruvate + Ammonia + Thiocysteine (R02408, EC 4.4.1.13). Catalysed by cysteine-S-conjugate beta-lyase: BJAB0868_03327.
* L-Serine => Dehydroalanine. L-Serine <=> Dehydroalanine + H2O (R00590, EC 4.3.1.17). Catalysed by L-serine dehydratase: BJAB0868_01448.
* O-Phospho-L-serine <=> 3-Phosphonooxypyruvate. O-Phospho-L-serine + 2-Oxoglutarate <=> 3-Phosphonooxypyruvate + L-Glutamate (R04173, EC 2.6.1.52). Catalysed by phosphoserine aminotransferase: BJAB0868_02830.
* 3-Phosphonooxypyruvate <=> 3-Phospho-D-glycerate. 3-Phospho-D-glycerate + NAD+ <=> 3-Phosphonooxypyruvate + NADH + H+ (R01513, EC 1.1.1.95). Catalysed by D-3-phosphoglycerate dehydrogenase / 2-oxoglutarate reductase: BJAB0868_02033, BJAB0868_03399.
* O-Phospho-L-serine => L-Cysteine. O-Phospho-L-serine + Hydrogen sulfide <=> L-Cysteine + Orthophosphate (R07274, EC 2.5.1.47). Catalysed by cysteine synthase: BJAB0868_00217.
* 1-Aminocyclopropane-1-carboxylate => 2-Oxobutanoate. 1-Aminocyclopropane-1-carboxylate + H2O <=> 2-Oxobutanoate + Ammonia (R00997, EC 3.5.99.7). Catalysed by 1-aminocyclopropane-1-carboxylate deaminase: BJAB0868_00789.
* O-Acetyl-L-serine => S-Sulfo-L-cysteine. O-Acetyl-L-serine + Thiosulfate <=> S-Sulfo-L-cysteine + Acetate (R03132, EC 2.5.1.144). Catalysed by S-sulfo-L-cysteine synthase (O-acetyl-L-serine-dependent): BJAB0868_00631.
* (2R)-3-Sulfolactate <=> 3-Sulfopyruvate. (2R)-3-Sulfolactate + NAD+ <=> 3-Sulfopyruvate + NADH + H+ (R07136, EC 1.1.1.37). Catalysed by malate dehydrogenase: BJAB0868_03267.

This pathway is Cysteine and methionine metabolism - Acinetobacter baumannii BJAB0868.
KEGG pathway abaj00270
Class: Metabolism > Amino acid metabolism

Cysteine and methionine are sulfur-containing amino acids. Cysteine is synthesized from serine through different pathways in different organism groups. In bacteria and plants, cysteine is converted from serine (via acetylserine) by transfer of hydrogen sulfide. In animals, methionine-derived homocysteine is used as sulfur source and its condensation product with serine (cystathionine) is converted to cysteine. Cysteine is metabolized to pyruvate in multiple routes. Methionine is an essential amino acid, which animals cannot synthesize. In bacteria and plants, methionine is synthesized from aspartate. S-Adenosylmethionine (SAM), synthesized from methionine and ATP, is a methyl group donor in many important transfer reactions including DNA methylation for regulation of gene expression. SAM may also be used to regenerate methionine in the methionine salvage pathway.

## Modules complete in this genome
* Cysteine biosynthesis, serine => cysteine (M00021)
